DNA replication - Campylobacter lari CCUG 22395
KEGG pathway clq03030
Organism: Campylobacter lari CCUG 22395 (Prokaryotes > Bacteria > Campylobacterota > Campylobacter)
Derived from the reference map by orthology, which does not show that the pathway is active here.
Class: Genetic Information Processing > Replication and repair

A complex network of interacting proteins and enzymes is required for DNA replication. Generally, DNA replication follows a multistep enzymatic pathway. At the DNA replication fork, a DNA helicase (DnaB or MCM complex) precedes the DNA synthetic machinery and unwinds the duplex parental DNA in cooperation with the SSB or RPA. On the leading strand, replication occurs continuously in a 5 to 3 direction, whereas on the lagging strand, DNA replication occurs discontinuously by synthesis and joining of short Okazaki fragments. In prokaryotes, the leading strand replication apparatus consists of a DNA polymerase (pol III core), a sliding clamp (beta), and a clamp loader (gamma delta complex). The DNA primase (DnaG) is needed to form RNA primers. Normally, during replication of the lagging-strand DNA template, an RNA primer is removed either by an RNase H or by the 5 to 3 exonuclease activity of DNA pol I, and the DNA ligase joins the Okazaki fragments. In eukaryotes, three DNA polymerases (alpha, delta, and epsilon) have been identified. DNA primase forms a permanent complex with DNA polymerase alpha. PCNA and RFC function as a clamp and a clamp loader. FEN 1 and RNase H1 remove the RNA from the Okazaki fragments and DNA ligase I joins the DNA.

Genes:
  dnaQ (UPTC4110_1005): DNA polymerase III, epsilon subunit [K02342; EC 2.7.7.7]
  dnaE (UPTC4110_0867): DNA polymerase III, alpha subunit [K02337; EC 2.7.7.7]
  dnaX (UPTC4110_0473): DNA polymerase III, gamma and tau subunits [K02343; EC 2.7.7.7]
  holB (UPTC4110_0686): DNA polymerase III, delta prime subunit [K02341; EC 2.7.7.7]
  holA (UPTC4110_0927): DNA polymerase III, delta subunit [K02340; EC 2.7.7.7]
  dnaN (UPTC4110_0002): DNA polymerase III, beta subunit [K02338; EC 2.7.7.7]
  dnaB (UPTC4110_1210): replicative DNA helicase [K02314; EC 5.6.2.3]
  dnaG (UPTC4110_1469): DNA primase [K02316; EC 2.7.7.101]
  ssb (UPTC4110_0929): single-stranded DNA binding protein [K03111]
  rnhA (UPTC4110_1467): ribonuclease HI [K03469; EC 3.1.26.4]
  rnhB (UPTC4110_0085): ribonuclease HII [K03470; EC 3.1.26.4]
  ligA (UPTC4110_0688): DNA ligase, NAD-dependent [K01972; EC 6.5.1.2]
